KB18 (AGStecher/OMM12-Resource): THRBIOSYN-GS
Organism: Acutalibacter muris
7 reactions and 5 genes.

1. ATP:L-aspartate 4-phosphotransferase (rxn00337_c0), EC 2.7.2.4
   ATP + L-Aspartate <-> ADP + 4-Phospho-L-aspartate  (cytosol)
   Genes: QQR29611_1

2. L-Aspartate-4-semialdehyde:NADP+ oxidoreductase (phosphorylating) (rxn01643_c0), EC 1.2.1.11
   Phosphate + NADP + L-Aspartate4-semialdehyde <-> H+ + NADPH + 4-Phospho-L-aspartate  (cytosol)
   Genes: QQR30279_1

3. L-Homoserine:NAD+ oxidoreductase (rxn01301_c0), EC 1.1.1.3
   H+ + NADH + L-Aspartate4-semialdehyde -> NAD + L-Homoserine  (cytosol)
   Genes: QQR29609_1

4. ATP:L-homoserine O-phosphotransferase (rxn01300_c0), EC 2.7.1.39
   ATP + L-Homoserine -> H+ + ADP + O-Phospho-L-homoserine  (cytosol)
   Genes: QQR29610_1

5. O-phospho-L-homoserine phosphate-lyase (adding water;L-threonine-forming) (rxn01069_c0), EC 4.2.3.1
   H2O + O-Phospho-L-homoserine <-> Phosphate + L-Threonine  (cytosol)
   Genes: QQR30068_1

6. L-Homoserine:NADP+ oxidoreductase (rxn01302_c0), EC 1.1.1.3
   H+ + NADPH + L-Aspartate4-semialdehyde -> NADP + L-Homoserine  (cytosol)
   Genes: QQR29609_1

7. O-Phospho-4-hydroxy-L-threonine phospho-lyase (adding water) (rxn03446_c0), EC 4.2.3.1
   H2O + 4-(Phosphonooxy)-threonine <-> Phosphate + 4-Hydroxy-L-threonine  (cytosol)
   Genes: QQR30068_1

Genes: QQR29611_1, QQR30068_1, QQR29610_1, QQR29609_1, QQR30279_1